One subsystem of Lactobacillus delbrueckii subsp. bulgaricus strain Vib44 (Tjmoutinho/Lactobacillus), a genome-scale metabolic model of Lactobacillus delbrueckii subsp. bulgaricus: 18 reactions and 4 genes.
The model file names no subsystems; reactions are grouped by the subsystem or pathway that their identifiers have in BiGG, VMH, KEGG or MetaCyc, so a group may be only a fragment of its pathway.

reaction | equation | compartment | EC | gene rule | PMID
Dodecanoyl-[acyl-carrier protein]:malonyl-CoA C-acyltransferase(decarboxylating, oxoacyl- and enoyl-reducing) | NADH + 2 H+ + (2E)-Dodecenoyl-[acp] -> NAD + Dodecanoyl-ACP | cytosol | 1.3.1.9, 2.3.1.86 | 1585_._11_._peg_._1364 | -
dodecanoyl-[acyl-carrier-protein]:malonyl-[acyl-carrier-protein] C-acyltransferase (decarboxylating) | Dodecanoyl-ACP + Malonyl-acyl-carrierprotein- -> CO2 + 3-oxotetradecanoyl-acp + ACP | cytosol | 2.3.1.179, 2.3.1.180, 2.3.1.41 | 1585_._11_._peg_._1354 and 1585_._11_._peg_._1358 | -
[Acyl-carrier-protein] acetyltransferase | CoA + H+ + hexadecanoyl-acp <-> Palmitoyl-CoA + ACP | cytosol | - | 1585_._11_._peg_._1356 | -
Malonyl-CoA:[acyl-carrier-protein] S-malonyltransferase | H+ + Malonyl-CoA + ACP <-> CoA + Malonyl-acyl-carrierprotein- | cytosol | 2.3.1.39, 2.3.1.85, 2.3.1.86 | 1585_._11_._peg_._1356 | -
butyryl-[acyl-carrier protein]:malonyl-[acyl-carrier-protein] C-acyltransferase (decarboxylating) | Butyryl-ACP + Malonyl-acyl-carrierprotein- -> CO2 + 3-Oxohexanoyl-[acp] + ACP | cytosol | 2.3.1.179, 2.3.1.180, 2.3.1.41 | 1585_._11_._peg_._1354 and 1585_._11_._peg_._1358 | -
acetyl-CoA:[acyl-carrier-protein] S-acetyltransferase | Acetyl-CoA + ACP <-> CoA + Acetyl-ACP | cytosol | 2.3.1.179, 2.3.1.180, 2.3.1.38 | 1585_._11_._peg_._1354 and 1585_._11_._peg_._1358 | -
Acyl-[acyl-carrier-protein]:malonyl-[acyl-carrier-protein] C-acyltransferase (decarboxylating) | Malonyl-acyl-carrierprotein- + Acetyl-ACP -> CO2 + Acetoacetyl-ACP + ACP | cytosol | 2.3.1.179, 2.3.1.180, 2.3.1.41 | 1585_._11_._peg_._1354 and 1585_._11_._peg_._1358 | -
hexanoyl-[acyl-carrier protein]:malonyl-[acyl-carrier-protein] C-acyltransferase (decarboxylating) | H+ + Hexanoyl-ACP + Malonyl-acyl-carrierprotein- -> CO2 + 3-oxooctanoyl-acp + ACP | cytosol | 2.3.1.179, 2.3.1.180, 2.3.1.41 | 1585_._11_._peg_._1354 and 1585_._11_._peg_._1358 | -
Decanoyl-[acyl-carrier protein]:malonyl-[acyl-carrier-protein] C-acyltransferase (decarboxylating) | Decanoyl-ACP + Malonyl-acyl-carrierprotein- -> CO2 + 3-oxododecanoyl-acp + ACP | cytosol | 2.3.1.179, 2.3.1.180, 2.3.1.41 | 1585_._11_._peg_._1354 and 1585_._11_._peg_._1358 | -
Tetradecanoyl-[acyl-carrier protein]:malonyl-[acyl-carrier-protein] C-acyltransferase (decarboxylating) | Myristoyl-ACP + Malonyl-acyl-carrierprotein- -> CO2 + 3-oxohexadecanoyl-acp + ACP | cytosol | 2.3.1.179, 2.3.1.180, 2.3.1.41 | 1585_._11_._peg_._1354 and 1585_._11_._peg_._1358 | -
Octanoyl-[acyl-carrier protein]:malonyl-[acyl-carrier-protein] C-acyltransferase (decarboxylating) | Octanoyl-ACP + Malonyl-acyl-carrierprotein- -> CO2 + 3-oxodecanoyl-acp + ACP | cytosol | 2.3.1.179, 2.3.1.180, 2.3.1.41 | 1585_._11_._peg_._1354 and 1585_._11_._peg_._1358 | -
Decanoyl-[acyl-carrier protein]:malonyl-CoA C-acyltransferase(decarboxylating, oxoacyl- and enoyl-reducing) | NADH + 2 H+ + (2E)-Decenoyl-[acp] -> NAD + Decanoyl-ACP | cytosol | 1.3.1.9, 2.3.1.86 | 1585_._11_._peg_._1364 | -
Butyryl-[acyl-carrier protein]:malonyl-CoA C-acyltransferase(decarboxylating, oxoacyl- and enoyl-reducing) | NADH + 2 H+ + But-2-enoyl-[acyl-carrier protein] -> NAD + Butyryl-ACP | cytosol | 1.3.1.9, 2.3.1.86 | 1585_._11_._peg_._1364 | -
rxn07579 | NADH + H+ + (2E)-Octadecenoyl-[acp] <-> NAD + Stearoyl-[acyl-carrier protein] | cytosol | 1.3.1.-, 1.3.1.9 | 1585_._11_._peg_._1364 | -
Octanoyl-[acyl-carrier protein]:malonyl-CoA C-acyltransferase(decarboxylating, oxoacyl- and enoyl-reducing) | NADH + H+ + (2E)-Octenoyl-[acp] -> NAD + Octanoyl-ACP | cytosol | 1.3.1.9, 2.3.1.86 | 1585_._11_._peg_._1364 | -
Hexadecanoyl-[acyl-carrier protein]:malonyl-CoA C-acyltransferase(decarboxylating, oxoacyl- and enoyl-reducing) | NADH + H+ + (2E)-Hexadecenoyl-[acp] -> NAD + hexadecanoyl-acp | cytosol | 1.3.1.9, 2.3.1.86 | 1585_._11_._peg_._1364 | -
Tetradecanoyl-[acyl-carrier protein]:malonyl-CoA C-acyltransferase(decarboxylating, oxoacyl- and enoyl-reducing) | NADH + 2 H+ + (2E)-Tetradecenoyl-[acp] -> NAD + Myristoyl-ACP | cytosol | 1.3.1.9, 2.3.1.86 | 1585_._11_._peg_._1364 | -
Hexanoyl-[acyl-carrier protein]:malonyl-CoA C-acyltransferase(decarboxylating, oxoacyl- and enoyl-reducing) | NADH + H+ + (2E)-Hexenoyl-[acp] -> NAD + Hexanoyl-ACP | cytosol | 1.3.1.9, 2.3.1.86 | 1585_._11_._peg_._1364 | -

Genes: 1585_._11_._peg_._1354, 1585_._11_._peg_._1358, 1585_._11_._peg_._1364, 1585_._11_._peg_._1356

Subsystem: Fatty acid biosynthesis